Organism: Saccharomyces cerevisiae
Category: Metabolic

## Summary
The biosynthesis of cardiolipin (CL) begins in the endoplasmic reticulum. Glycerone phosphate interacts with an NADPH resulting in the release of NADP and glycerol 3-phosphate. Glycerol 3-phosphate reacts with glycerol-3-phosphate O-acyltransferase resulting in the release of 1-acyl-sn-glycerol 3-phosphate (lysophosphatidic acid or LysoPA). The resulting compound reacts with an acyl-CoA via lysophosphatidate acyltransferase, resulting in the release of a phosphatidic acid (PA or 1,2-diacyl-sn-glycerol 3-phosphate). Phosphatidic acid is transported to the mitochondrial outer membrane. Once in, it gets transported into the mitochondrial inner membrane. The phosphatidic acid reacts with cytidine triphosphate through a phosphatidate cytidyltransferase resulting in the release of a CDP-diacylglycerol (CDP-DG). The resulting compound reacts with a glycerol 3-phosphate through a CDP-diacylglycerol-glycerol-3-phosphate 3-phosphatidyltransferase resulting in the release of cytidine monophosphate and phosphatidylglycerophosphate (PGP). PGP reacts with phosphatidylglycerophosphatase GEP4 resulting in the release of phosphatidylglycerol (PG). PG reacts with a CDP-DG through a cardiolipin synthase resulting in the release of CL and cytidine monophosphate. Cardiolipin remodelling begins with the removal of an acyl chain to form 1-monolysocardiolipin (1-MLCL) via the lipase Cld1p. This is followed by the enzyme Taz1p transferring an acyl chain from a phospholipid (e.g. phosphatidylcholine) to reform cardiolipin.

## Proteins
Glycerol-3-phosphate O-acyltransferase 2 (GPT2, P36148); Glycerol-3-phosphate O-acyltransferase 1 (SCT1, P32784); acyl-CoA:lyso-phospholipid acyltransferase (ALE1, Q08548); Probable 1-acyl-sn-glycerol-3-phosphate acyltransferase (SLC1, P33333); Lipase 4 (TGL4, P36165); Lysophosphatidic acid:oleoyl-CoA acyltransferase 1 (LOA1, Q06508); Lipase 5 (TGL5, Q12043); CDP-diacylglycerol--glycerol-3-phosphate 3-phosphatidyltransferase (PGS1, P25578); Phosphatidate cytidylyltransferase, mitochondrial (TAM41, P53230); Phosphatidylglycerophosphatase GEP4, mitochondrial (GEP4, P38812); Protein UPS1, mitochondrial (UPS1, Q05776); Mitochondrial distribution and morphology protein 34 (MDM34, P53083); Phosphatidate cytidylyltransferase (CDS1, P38221); Mitochondrial distribution and morphology protein 35 (MDM35, O60200); Maintenance of mitochondrial morphology protein 1 (MMM1, P41800); Mitochondrial distribution and morphology protein 10 (MDM10, P18409); Mitochondrial distribution and morphology protein 12 (MDM12, Q92328); Cardiolipin synthase (CMP-forming) (CRD1, Q07560); lipase Cldp1 (CENPK1137D_3078, N1P9W4); transacylase Taz1p (CENPK1137D_1833, N1NWI7)

## Metabolites
(2E)-Hexadecenoyl-CoA; 1-MLCL(0:0/14:1(9Z)/15:0/16:0); 1-palmitoylglycerol 3-phosphate; 2-MLCL(14:1(9Z)/15:0/16:0/0:0); CDP-DG(14:1(9Z)/15:0); CDP-DG(16:0/27:0); CL(14:1(9Z)/15:0/16:0/27:0); Coenzyme A; Cytidine monophosphate; Cytidine triphosphate; Glycerol 3-phosphate; Glycerone phosphate; Hydrogen Ion; NADP; NADPH; PA(14:1(9Z)/15:0); PG(16:0/16:0); PGP(16:0/16:0); Palmityl-CoA; Phosphate; Pyrophosphate; Water

## Steps
1. Hydrogen Ion + Glycerone phosphate + NADPH => NADP + Glycerol 3-phosphate
2. (2E)-Hexadecenoyl-CoA + Glycerol 3-phosphate => Coenzyme A + 1-palmitoylglycerol 3-phosphate; enzyme: Glycerol-3-phosphate O-acyltransferase (GPT2, SCT1)
3. Palmityl-CoA + 1-palmitoylglycerol 3-phosphate => Coenzyme A + PA(14:1(9Z)/15:0); enzyme: oleoyl-CoA: lysophosphatidate acyltransferase (LOA1, ALE1, TGL4, SLC1, TGL5)
4. Transport: PA(14:1(9Z)/15:0) [Endoplasmic Reticulum] => PA(14:1(9Z)/15:0) [Mitochondrial Outer Membrane]; transporter: ERMES COMPLEX (MMM1, MDM12, MDM10, MDM34)
5. Transport: PA(14:1(9Z)/15:0) [Mitochondrial Outer Membrane] => PA(14:1(9Z)/15:0) [Inner Membrane]; transporter: Ups1/Mdm35p heterodimer (UPS1, MDM35)
6. Cytidine triphosphate + Hydrogen Ion + PA(14:1(9Z)/15:0) => CDP-DG(14:1(9Z)/15:0) + Pyrophosphate; enzyme: Phosphatidate cytidylyltransferase (CDS1, TAM41); EC 2.7.7.41
7. CDP-DG(14:1(9Z)/15:0) + Glycerol 3-phosphate => Cytidine monophosphate + PGP(16:0/16:0) + Hydrogen Ion; enzyme: CDP-diacylglycerol--glycerol-3-phosphate 3-phosphatidyltransferase (PGS1); EC 2.7.8.5
8. Water + PGP(16:0/16:0) => PG(16:0/16:0) + Phosphate; enzyme: Phosphatidylglycerophosphatase GEP4, mitochondrial (GEP4); EC 3.1.3.27
9. PG(16:0/16:0) + CDP-DG(16:0/27:0) => Cytidine monophosphate + Hydrogen Ion + CL(14:1(9Z)/15:0/16:0/27:0); enzyme: Cardiolipin synthase (CMP-forming) (CRD1); EC 2.7.8.41
10. CL(14:1(9Z)/15:0/16:0/27:0) => CL(14:1(9Z)/15:0/16:0/27:0) (the change is not specified)
11. CL(14:1(9Z)/15:0/16:0/27:0) => 1-MLCL(0:0/14:1(9Z)/15:0/16:0); enzyme: lipase Cldp1 (CENPK1137D_3078)
12. 1-MLCL(0:0/14:1(9Z)/15:0/16:0) => 2-MLCL(14:1(9Z)/15:0/16:0/0:0)
13. 2-MLCL(14:1(9Z)/15:0/16:0/0:0) => 2-MLCL(14:1(9Z)/15:0/16:0/0:0) (the change is not specified)
14. 2-MLCL(14:1(9Z)/15:0/16:0/0:0) => CL(14:1(9Z)/15:0/16:0/27:0); enzyme: transacylase Taz1p (CENPK1137D_1833)

Pathway: Cardiolipin Biosynthesis CL(14:1(9Z)/15:0/16:0/27:0) (SMP0009915, PW010773)